One subsystem of 1600.0 (lanl/friendlyNets), a genome-scale metabolic model of Lactobacillus acetotolerans: 6 reactions and 1 gene.
The model file names no subsystems; reactions are grouped by the subsystem or pathway that their identifiers have in BiGG, VMH, KEGG or MetaCyc, so a group may be only a fragment of its pathway.

1. Hexanoyl-CoA:acetyl-CoA C-acyltransferase, EC 2.3.1.16
   Hexanoyl-CoA + Acetyl-CoA <=> 3-Oxooctanoyl-CoA + CoA  (cytosol)
   Genes: QJD73204.1

2. Octanoyl-CoA:acetyl-CoA C-acyltransferase, EC 2.3.1.16
   Octanoyl-CoA + Acetyl-CoA <=> 3-Oxodecanoyl-CoA + CoA  (cytosol)
   Genes: QJD73204.1 or QJD73204.1

3. myristoyl-CoA:acetylCoA C-myristoyltransferase, EC 2.3.1.155, 2.3.1.16
   Myristoyl-CoA + Acetyl-CoA <=> 3-Oxopalmitoyl-CoA + CoA  (cytosol)
   Genes: QJD73204.1

4. Decanoyl-CoA:acetyl-CoA C-acyltransferase, EC 2.3.1.16
   Decanoyl-CoA + Acetyl-CoA <=> 3-Oxododecanoyl-CoA + CoA  (cytosol)
   Genes: QJD73204.1 or QJD73204.1

5. butanoyl-CoA:acetyl-CoA C-butanoyltransferase, EC 2.3.1.16, 2.3.1.9
   Butyryl-CoA + Acetyl-CoA <=> 3-Oxohexanoyl-CoA + CoA  (cytosol)
   Genes: QJD73204.1 or QJD73204.1

6. Lauroyl-CoA:acetyl-CoA C-acyltransferase, EC 2.3.1.16
   Lauroyl-CoA + Acetyl-CoA <=> 3-Oxotetradecanoyl-CoA + CoA  (cytosol)
   Genes: QJD73204.1 or QJD73204.1

Subsystem: Fatty acid elongation